Arnold2014_fum2_Cntl_Loopless_Rmin (HAHerrmann/FluxSamplingCol0Fum2): light reactions
Organism: Arabidopsis thaliana
5 reactions and 55 genes.

- 2 Oxidized plastoquinone [chloroplast] + 4 Photon [chloroplast] + 2 H2O, water [chloroplast] + 4 H+, proton [chloroplast] => 2 Reduced plastoquinone [chloroplast] + O2, oxygen [chloroplast] + 4 H+, proton [lumen]. photosystem II (EC 1.10.3.9), encoded by 2*(psbA [ATCG00020] and psbB [ATCG00680] and psbC [ATCG00280] and psbD [ATCG00270] and psbE [ATCG00580] and psbF [ATCG00570] and psbH [ATCG00710] and psbI [ATCG00080] and psbJ [ATCG00550] and psbK [ATCG00070] and psbL [ATCG00560] and psbM [ATCG00220] and psbN [ATCG00700] and (PSBO1 [AT5G66570] or PSBO2 [AT3G50820]) and PSBP-1 [AT1G06680] and (PSBQA [AT4G21280] or PSBQ-2 [AT4G05180]) and PSBR [AT1G79040] and NPQ4 [AT1G44575] and psbT [ATCG00690] and PSBTN [AT3G21055] and PSBW [AT2G30570] and PSBX [AT2G06520] and PSBY [AT1G67740] and psbZ [ATCG00300]).
- 14 H+, proton [lumen] + 3 Adenosine diphosphate [chloroplast] + 3 Orthophosphate [chloroplast] => 3 H2O, water [chloroplast] + 11 H+, proton [chloroplast] + 3 Adenosine triphosphate [chloroplast]. ATPase_h (EC 3.6.3.14), encoded by FNR1 [AT5G66190] and FNR2 [AT1G20020].
- 2 Oxidized plastocyanin [chloroplast] + 2 H+, proton [chloroplast] + Reduced plastoquinone [chloroplast] => 4 H+, proton [lumen] + 2 Reduced plastocyanin [chloroplast] + Oxidized plastoquinone [chloroplast]. cytochrom b6f complex (EC 1.10.99.1), encoded by 2*(petA [ATCG00540] and petB [ATCG00720] and PETC [AT4G03280] and petD [ATCG00730] and petG [ATCG00600] and petL [ATCG00590] and AT2G26500 and petN [ATCG00210]).
- Photon + Oxidized ferredoxin + Reduced plastocyanin => Reduced ferredoxin + Oxidized plastocyanin in the chloroplast. photosystem I (EC 1.97.1.12), encoded by psaA [ATCG00350] and psaB [ATCG00340] and psaC [ATCG01060] and (PSAD-1 [AT4G02770] or PSAD-2 [AT1G03130]) and (PSAE-1 [AT4G28750] or PSAE-2 [AT2G20260]) and PSAF [AT1G31330] and PSAG [AT1G55670] and (PSAH-1 [AT3G16140] or PSAH2 [AT1G52230]) and psaI [ATCG00510] and psaJ [ATCG00630] and PSAK [AT1G30380] and PSAL [AT4G12800] and PSAN [AT5G64040] and PSAO [AT1G08380] and PSI-P [AT2G46820].
- H+, proton + 2 Reduced ferredoxin + Nicotinamide adenine dinucleotide phosphate => Nicotinamide adenine dinucleotide phosphate - reduced + 2 Oxidized ferredoxin in the chloroplast. ferredoxin-NADP reductase (EC 1.18.1.2), encoded by FNR1 [AT5G66190] and FNR2 [AT1G20020].